# Metabolic pathways - Listeria marthii (part 1 of 6)
KEGG pathway lmar01100
Organism: Listeria marthii (Prokaryotes > Bacteria > Bacilli > Listeria)
Derived from the reference map by orthology, which does not show that the pathway is active here.
Class: Pathway map

## Fatty acid biosynthesis, elongation (module M00083, complete in this genome)
1) Acetyl-[acyl-carrier protein] + Malonyl-[acyl-carrier protein] <=> Acetoacetyl-[acp]. Acetyl-[acyl-carrier protein] + Malonyl-[acyl-carrier protein] <=> Acetoacetyl-[acp] + CO2 + Acyl-carrier protein (R04355, EC 2.3.1.179). Catalysed by 3-oxoacyl-[acyl-carrier-protein] synthase II: fabF (LAX80_010805).
2) Acetoacetyl-[acp] <=> (3R)-3-Hydroxybutanoyl-[acyl-carrier protein]. (3R)-3-Hydroxybutanoyl-[acyl-carrier protein] + NADP+ <=> Acetoacetyl-[acp] + NADPH + H+ (R04533, EC 1.1.1.100). Catalysed by 3-oxoacyl-[acyl-carrier protein] reductase: LAX80_006630, fabG (LAX80_008875), LAX80_013785.
3) (3R)-3-Hydroxybutanoyl-[acyl-carrier protein] <=> But-2-enoyl-[acyl-carrier protein]. (3R)-3-Hydroxybutanoyl-[acyl-carrier protein] <=> But-2-enoyl-[acyl-carrier protein] + H2O (R04428, EC 4.2.1.59). Catalysed by 3-hydroxyacyl-[acyl-carrier-protein] dehydratase: fabZ (LAX80_012210).
4) But-2-enoyl-[acyl-carrier protein] <=> Butyryl-[acp]. Butyryl-[acp] + NAD+ <=> But-2-enoyl-[acyl-carrier protein] + NADH + H+ (R04429, EC 1.3.1.9). Catalysed by enoyl-[acyl-carrier protein] reductase I: fabI (LAX80_004480); enoyl-[acyl-carrier protein] reductase II: LAX80_003675. Alternatively: Butyryl-[acp] + NADP+ <=> But-2-enoyl-[acyl-carrier protein] + NADPH + H+ (R04430, EC 1.3.1.10, 1.3.1.104). Catalysed by enoyl-[acyl-carrier protein] reductase I: fabI; enoyl-[acyl-carrier protein] reductase III: fabL (LAX80_008225).
5) Butyryl-[acp] + Malonyl-[acyl-carrier protein] <=> 3-Oxohexanoyl-[acp]. Butyryl-[acp] + Malonyl-[acyl-carrier protein] <=> 3-Oxohexanoyl-[acp] + CO2 + Acyl-carrier protein (R04952, EC 2.3.1.179). Catalysed by 3-oxoacyl-[acyl-carrier-protein] synthase II: fabF.
6) 3-Oxohexanoyl-[acp] <=> (3R)-3-Hydroxyhexanoyl-[acyl-carrier protein]. (3R)-3-Hydroxyhexanoyl-[acyl-carrier protein] + NADP+ <=> 3-Oxohexanoyl-[acp] + NADPH + H+ (R04953, EC 1.1.1.100). Catalysed by 3-oxoacyl-[acyl-carrier protein] reductase: LAX80_006630, fabG, LAX80_013785.
7) (3R)-3-Hydroxyhexanoyl-[acyl-carrier protein] <=> trans-Hex-2-enoyl-[acp]. (3R)-3-Hydroxyhexanoyl-[acyl-carrier protein] <=> trans-Hex-2-enoyl-[acp] + H2O (R04954, EC 4.2.1.59). Catalysed by 3-hydroxyacyl-[acyl-carrier-protein] dehydratase: fabZ.
8) trans-Hex-2-enoyl-[acp] <=> Hexanoyl-[acp]. Hexanoyl-[acp] + NAD+ <=> trans-Hex-2-enoyl-[acp] + NADH + H+ (R04955, EC 1.3.1.9). Catalysed by enoyl-[acyl-carrier protein] reductase I: fabI; enoyl-[acyl-carrier protein] reductase II: LAX80_003675. Alternatively: Hexanoyl-[acp] + NADP+ <=> trans-Hex-2-enoyl-[acp] + NADPH + H+ (R04956, EC 1.3.1.10, 1.3.1.104). Catalysed by enoyl-[acyl-carrier protein] reductase I: fabI; enoyl-[acyl-carrier protein] reductase III: fabL.
9) Hexanoyl-[acp] + Malonyl-[acyl-carrier protein] <=> 3-Oxooctanoyl-[acp]. Hexanoyl-[acp] + Malonyl-[acyl-carrier protein] <=> 3-Oxooctanoyl-[acp] + CO2 + Acyl-carrier protein (R04957, EC 2.3.1.179). Catalysed by 3-oxoacyl-[acyl-carrier-protein] synthase II: fabF.
10) 3-Oxooctanoyl-[acp] <=> (3R)-3-Hydroxyoctanoyl-[acyl-carrier protein]. (3R)-3-Hydroxyoctanoyl-[acyl-carrier protein] + NADP+ <=> 3-Oxooctanoyl-[acp] + NADPH + H+ (R04536, EC 1.1.1.100). Catalysed by 3-oxoacyl-[acyl-carrier protein] reductase: LAX80_006630, fabG, LAX80_013785.
11) (3R)-3-Hydroxyoctanoyl-[acyl-carrier protein] <=> trans-Oct-2-enoyl-[acp]. (3R)-3-Hydroxyoctanoyl-[acyl-carrier protein] <=> trans-Oct-2-enoyl-[acp] + H2O (R04537, EC 4.2.1.59). Catalysed by 3-hydroxyacyl-[acyl-carrier-protein] dehydratase: fabZ.
12) trans-Oct-2-enoyl-[acp] <=> Octanoyl-[acp]. Octanoyl-[acp] + NAD+ <=> trans-Oct-2-enoyl-[acp] + NADH + H+ (R04958, EC 1.3.1.9). Catalysed by enoyl-[acyl-carrier protein] reductase I: fabI; enoyl-[acyl-carrier protein] reductase II: LAX80_003675. Alternatively: Octanoyl-[acp] + NADP+ <=> trans-Oct-2-enoyl-[acp] + NADPH + H+ (R04959, EC 1.3.1.10, 1.3.1.104). Catalysed by enoyl-[acyl-carrier protein] reductase I: fabI; enoyl-[acyl-carrier protein] reductase III: fabL.
13) Octanoyl-[acp] + Malonyl-[acyl-carrier protein] <=> 3-Oxodecanoyl-[acp]. Octanoyl-[acp] + Malonyl-[acyl-carrier protein] <=> 3-Oxodecanoyl-[acp] + CO2 + Acyl-carrier protein (R04960, EC 2.3.1.179). Catalysed by 3-oxoacyl-[acyl-carrier-protein] synthase II: fabF.
14) 3-Oxodecanoyl-[acp] <=> (3R)-3-Hydroxydecanoyl-[acyl-carrier protein]. (3R)-3-Hydroxydecanoyl-[acyl-carrier protein] + NADP+ <=> 3-Oxodecanoyl-[acp] + NADPH (R04534, EC 1.1.1.100). Catalysed by 3-oxoacyl-[acyl-carrier protein] reductase: LAX80_006630, fabG, LAX80_013785.
15) (3R)-3-Hydroxydecanoyl-[acyl-carrier protein] <=> trans-Dec-2-enoyl-[acp]. (3R)-3-Hydroxydecanoyl-[acyl-carrier protein] <=> trans-Dec-2-enoyl-[acp] + H2O (R04535, EC 4.2.1.59). Catalysed by 3-hydroxyacyl-[acyl-carrier-protein] dehydratase: fabZ.
16) trans-Dec-2-enoyl-[acp] <=> Decanoyl-[acp]. Decanoyl-[acp] + NAD+ <=> trans-Dec-2-enoyl-[acp] + NADH + H+ (R04961, EC 1.3.1.9). Catalysed by enoyl-[acyl-carrier protein] reductase I: fabI; enoyl-[acyl-carrier protein] reductase II: LAX80_003675. Alternatively: Decanoyl-[acp] + NADP+ <=> trans-Dec-2-enoyl-[acp] + NADPH + H+ (R04962, EC 1.3.1.10, 1.3.1.104). Catalysed by enoyl-[acyl-carrier protein] reductase I: fabI; enoyl-[acyl-carrier protein] reductase III: fabL.
17) Decanoyl-[acp] + Malonyl-[acyl-carrier protein] <=> 3-Oxododecanoyl-[acp]. Decanoyl-[acp] + Malonyl-[acyl-carrier protein] <=> 3-Oxododecanoyl-[acp] + CO2 + Acyl-carrier protein (R04963, EC 2.3.1.179). Catalysed by 3-oxoacyl-[acyl-carrier-protein] synthase II: fabF.
18) 3-Oxododecanoyl-[acp] <=> (3R)-3-Hydroxydodecanoyl-[acyl-carrier protein]. (3R)-3-Hydroxydodecanoyl-[acyl-carrier protein] + NADP+ <=> 3-Oxododecanoyl-[acp] + NADPH + H+ (R04964, EC 1.1.1.100). Catalysed by 3-oxoacyl-[acyl-carrier protein] reductase: LAX80_006630, fabG, LAX80_013785.
19) (3R)-3-Hydroxydodecanoyl-[acyl-carrier protein] <=> trans-Dodec-2-enoyl-[acp]. (3R)-3-Hydroxydodecanoyl-[acyl-carrier protein] <=> trans-Dodec-2-enoyl-[acp] + H2O (R04965, EC 4.2.1.59). Catalysed by 3-hydroxyacyl-[acyl-carrier-protein] dehydratase: fabZ.
20) trans-Dodec-2-enoyl-[acp] <=> Dodecanoyl-[acyl-carrier protein]. Dodecanoyl-[acyl-carrier protein] + NAD+ <=> trans-Dodec-2-enoyl-[acp] + NADH + H+ (R04724, EC 1.3.1.9). Catalysed by enoyl-[acyl-carrier protein] reductase I: fabI; enoyl-[acyl-carrier protein] reductase II: LAX80_003675. Alternatively: Dodecanoyl-[acyl-carrier protein] + NADP+ <=> trans-Dodec-2-enoyl-[acp] + NADPH + H+ (R04725, EC 1.3.1.10, 1.3.1.104). Catalysed by enoyl-[acyl-carrier protein] reductase I: fabI; enoyl-[acyl-carrier protein] reductase III: fabL.
21) Dodecanoyl-[acyl-carrier protein] + Malonyl-[acyl-carrier protein] <=> 3-Oxotetradecanoyl-[acp]. Dodecanoyl-[acyl-carrier protein] + Malonyl-[acyl-carrier protein] <=> 3-Oxotetradecanoyl-[acp] + CO2 + Acyl-carrier protein (R04726, EC 2.3.1.179). Catalysed by 3-oxoacyl-[acyl-carrier-protein] synthase II: fabF.
22) 3-Oxotetradecanoyl-[acp] <=> (3R)-3-Hydroxytetradecanoyl-[acyl-carrier protein]. (3R)-3-Hydroxytetradecanoyl-[acyl-carrier protein] + NADP+ <=> 3-Oxotetradecanoyl-[acp] + NADPH + H+ (R04566, EC 1.1.1.100). Catalysed by 3-oxoacyl-[acyl-carrier protein] reductase: LAX80_006630, fabG, LAX80_013785.
23) (3R)-3-Hydroxytetradecanoyl-[acyl-carrier protein] <=> trans-Tetradec-2-enoyl-[acp]. (3R)-3-Hydroxytetradecanoyl-[acyl-carrier protein] <=> trans-Tetradec-2-enoyl-[acp] + H2O (R04568, EC 4.2.1.59). Catalysed by 3-hydroxyacyl-[acyl-carrier-protein] dehydratase: fabZ.
24) trans-Tetradec-2-enoyl-[acp] <=> Tetradecanoyl-[acp]. Tetradecanoyl-[acp] + NAD+ <=> trans-Tetradec-2-enoyl-[acp] + NADH + H+ (R04966, EC 1.3.1.9). Catalysed by enoyl-[acyl-carrier protein] reductase I: fabI; enoyl-[acyl-carrier protein] reductase II: LAX80_003675. Alternatively: Tetradecanoyl-[acp] + NADP+ <=> trans-Tetradec-2-enoyl-[acp] + NADPH + H+ (R04967, EC 1.3.1.10, 1.3.1.104). Catalysed by enoyl-[acyl-carrier protein] reductase I: fabI; enoyl-[acyl-carrier protein] reductase III: fabL.
25) Tetradecanoyl-[acp] + Malonyl-[acyl-carrier protein] <=> 3-Oxohexadecanoyl-[acp]. Tetradecanoyl-[acp] + Malonyl-[acyl-carrier protein] <=> 3-Oxohexadecanoyl-[acp] + CO2 + Acyl-carrier protein (R04968, EC 2.3.1.179). Catalysed by 3-oxoacyl-[acyl-carrier-protein] synthase II: fabF.
26) 3-Oxohexadecanoyl-[acp] <=> (3R)-3-Hydroxypalmitoyl-[acyl-carrier protein]. (3R)-3-Hydroxypalmitoyl-[acyl-carrier protein] + NADP+ <=> 3-Oxohexadecanoyl-[acp] + NADPH + H+ (R04543, EC 1.1.1.100). Catalysed by 3-oxoacyl-[acyl-carrier protein] reductase: LAX80_006630, fabG, LAX80_013785.
27) (3R)-3-Hydroxypalmitoyl-[acyl-carrier protein] <=> trans-Hexadec-2-enoyl-[acp]. (3R)-3-Hydroxypalmitoyl-[acyl-carrier protein] <=> trans-Hexadec-2-enoyl-[acp] + H2O (R04544, EC 4.2.1.59). Catalysed by 3-hydroxyacyl-[acyl-carrier-protein] dehydratase: fabZ.
28) trans-Hexadec-2-enoyl-[acp] <=> Hexadecanoyl-[acp]. Hexadecanoyl-[acp] + NAD+ <=> trans-Hexadec-2-enoyl-[acp] + NADH + H+ (R04969, EC 1.3.1.9). Catalysed by enoyl-[acyl-carrier protein] reductase I: fabI; enoyl-[acyl-carrier protein] reductase II: LAX80_003675. Alternatively: Hexadecanoyl-[acp] + NADP+ <=> trans-Hexadec-2-enoyl-[acp] + NADPH + H+ (R04970, EC 1.3.1.10, 1.3.1.104). Catalysed by enoyl-[acyl-carrier protein] reductase I: fabI; enoyl-[acyl-carrier protein] reductase III: fabL.

## Cobalamin biosynthesis, anaerobic, uroporphyrinogen III => sirohydrochlorin => cobyrinate a,c-diamide (module M00924, complete in this genome)
1) Uroporphyrinogen III <=> Precorrin 2. 2 S-Adenosyl-L-methionine + Uroporphyrinogen III <=> 2 S-Adenosyl-L-homocysteine + Precorrin 2 (R03194, EC 2.1.1.107). Catalysed by uroporphyrinogen III methyltransferase / synthase: cobA (LAX80_005580).
2) Precorrin 2 <=> Sirohydrochlorin. Precorrin 2 + NAD+ <=> Sirohydrochlorin + NADH + H+ (R03947, EC 1.3.1.76). Catalysed by precorrin-2 dehydrogenase: LAX80_005285.
3) Sirohydrochlorin <=> Cobalt-sirohydrochlorin. Sirohydrochlorin + Cobalt ion <=> Cobalt-sirohydrochlorin + 2 H+ (R05807, EC 4.99.1.3). Catalysed by sirohydrochlorin cobaltochelatase: LAX80_005585.
4) Cobalt-sirohydrochlorin <=> Cobalt-factor III. Cobalt-sirohydrochlorin + S-Adenosyl-L-methionine <=> Cobalt-factor III + S-Adenosyl-L-homocysteine (R05808, EC 2.1.1.151). Catalysed by precorrin-2/cobalt-factor-2 C20-methyltransferase: LAX80_005590.
5) Cobalt-factor III <=> Cobalt-precorrin 4. S-Adenosyl-L-methionine + Cobalt-factor III + Reduced acceptor <=> S-Adenosyl-L-homocysteine + Cobalt-precorrin 4 + Acceptor (R11580, EC 2.1.1.272). Catalysed by precorrin-3B C17-methyltransferase / cobalt-factor III methyltransferase: cobJ (LAX80_005570).
6) Cobalt-precorrin 4 <=> Cobalt-precorrin 5A. Cobalt-precorrin 4 + S-Adenosyl-L-methionine <=> Cobalt-precorrin 5A + S-Adenosyl-L-homocysteine (R05810, EC 2.1.1.271). Catalysed by precorrin-4/cobalt-precorrin-4 C11-methyltransferase: LAX80_005560.
7) Cobalt-precorrin 5A <=> Cobalt-precorrin 5B. Cobalt-precorrin 5A + H2O <=> Cobalt-precorrin 5B + Acetaldehyde (R07772, EC 3.7.1.12). Catalysed by cobalt-precorrin 5A hydrolase: cbiG (LAX80_005565).
8) Cobalt-precorrin 5B <=> Cobalt-precorrin 6. Cobalt-precorrin 5B + S-Adenosyl-L-methionine <=> Cobalt-precorrin 6 + S-Adenosyl-L-homocysteine (R07773, EC 2.1.1.195). Catalysed by cobalt-precorrin-5B (C1)-methyltransferase: cbiD (LAX80_005545).
9) Cobalt-precorrin 6 <=> Cobalt-dihydro-precorrin 6. Cobalt-precorrin 6 + NADH + H+ <=> Cobalt-dihydro-precorrin 6 + NAD+ (R05812, EC 1.3.1.106). Catalysed by precorrin-6A/cobalt-precorrin-6A reductase: cobK (LAX80_005575).
10) Cobalt-dihydro-precorrin 6 <=> Cobalt-precorrin 7. Cobalt-dihydro-precorrin 6 + S-Adenosyl-L-methionine <=> Cobalt-precorrin 7 + S-Adenosyl-L-homocysteine + CO2 (R07774, EC 2.1.1.196). Catalysed by cobalt-precorrin-6B (C15)-methyltransferase: LAX80_005555.
11) Cobalt-precorrin 7 <=> Cobalt-precorrin 8. Cobalt-precorrin 7 + S-Adenosyl-L-methionine <=> Cobalt-precorrin 8 + S-Adenosyl-L-homocysteine (R07775, EC 2.1.1.289). Catalysed by cobalt-precorrin-7 (C5)-methyltransferase: LAX80_005550.
12) Cobalt-precorrin 8 <=> Cobyrinate (R05814, EC 5.4.99.60). Catalysed by precorrin-8X/cobalt-precorrin-8 methylmutase: LAX80_005540.
13) Cobyrinate <=> Cob(II)yrinate a,c diamide. Cobyrinate + 2 L-Glutamine + 2 ATP + 2 H2O <=> Cob(II)yrinate a,c diamide + 2 L-Glutamate + 2 ADP + 2 Orthophosphate (R05815, EC 6.3.5.11). Catalysed by cobyrinic acid a,c-diamide synthase: LAX80_005530.

## Tetrahydrofolate biosynthesis, GTP => THF (module M00126, complete in this genome)
1) GTP <=> Formamidopyrimidine nucleoside triphosphate. GTP + H2O <=> Formamidopyrimidine nucleoside triphosphate (R00428, EC 3.5.4.16). Catalysed by GTP cyclohydrolase IA: folE (LAX80_009505).
2) Formamidopyrimidine nucleoside triphosphate <=> 2,5-Diaminopyrimidine nucleoside triphosphate. Formamidopyrimidine nucleoside triphosphate + H2O <=> 2,5-Diaminopyrimidine nucleoside triphosphate + Formate (R05046, EC 3.5.4.16). Catalysed by GTP cyclohydrolase IA: folE.
3) 2,5-Diaminopyrimidine nucleoside triphosphate <=> 2,5-Diamino-6-(5'-triphosphoryl-3',4'-trihydroxy-2'-oxopentyl)-amino-4-oxopyrimidine (R05048, EC 3.5.4.16). Catalysed by GTP cyclohydrolase IA: folE.
4) 2,5-Diamino-6-(5'-triphosphoryl-3',4'-trihydroxy-2'-oxopentyl)-amino-4-oxopyrimidine <=> 7,8-Dihydroneopterin 3'-triphosphate. 7,8-Dihydroneopterin 3'-triphosphate + H2O <=> 2,5-Diamino-6-(5'-triphosphoryl-3',4'-trihydroxy-2'-oxopentyl)-amino-4-oxopyrimidine (R04639, EC 3.5.4.16). Catalysed by GTP cyclohydrolase IA: folE.
5) 7,8-Dihydroneopterin 3'-triphosphate <=> Dihydroneopterin phosphate. 7,8-Dihydroneopterin 3'-triphosphate + H2O <=> Dihydroneopterin phosphate + Diphosphate (R04638, EC 3.6.1.67). Catalysed by dihydroneopterin triphosphate diphosphatase: LAX80_013210.
6) Dihydroneopterin phosphate <=> 7,8-Dihydroneopterin. Reaction R04621. No gene is listed for this step.
7) 7,8-Dihydroneopterin <=> 6-(Hydroxymethyl)-7,8-dihydropterin. 7,8-Dihydroneopterin <=> Glycolaldehyde + 6-(Hydroxymethyl)-7,8-dihydropterin (R03504, EC 4.1.2.25). Catalysed by 7,8-dihydroneopterin aldolase/epimerase/oxygenase: folB (LAX80_001000).
8) 6-(Hydroxymethyl)-7,8-dihydropterin <=> 6-Hydroxymethyl-7,8-dihydropterin diphosphate. ATP + 6-(Hydroxymethyl)-7,8-dihydropterin <=> AMP + 6-Hydroxymethyl-7,8-dihydropterin diphosphate (R03503, EC 2.7.6.3). Catalysed by 2-amino-4-hydroxy-6-hydroxymethyldihydropteridine diphosphokinase: folK (LAX80_001005).
9) From the product of step 7: 6-(Hydroxymethyl)-7,8-dihydropterin <=> Dihydropteroate. 6-(Hydroxymethyl)-7,8-dihydropterin + 4-Aminobenzoate <=> Dihydropteroate + H2O (R03066, EC 2.5.1.15). Catalysed by dihydropteroate synthase: folP (LAX80_000995).
10) From the product of step 8: 6-Hydroxymethyl-7,8-dihydropterin diphosphate <=> Dihydropteroate. 6-Hydroxymethyl-7,8-dihydropterin diphosphate + 4-Aminobenzoate <=> Diphosphate + Dihydropteroate (R03067, EC 2.5.1.15). Catalysed by dihydropteroate synthase: folP.
11) Dihydropteroate <=> Dihydrofolate. ATP + Dihydropteroate + L-Glutamate <=> ADP + Orthophosphate + Dihydrofolate (R02237, EC 6.3.2.12, 6.3.2.17). Catalysed by dihydrofolate synthase / folylpolyglutamate synthase: LAX80_007425.
12) Dihydrofolate <=> Tetrahydrofolate. Tetrahydrofolate + NAD+ <=> Dihydrofolate + NADH + H+ (R00936, EC 1.5.1.3). Catalysed by dihydrofolate reductase: LAX80_009205. Alternatively: Tetrahydrofolate + NADP+ <=> Dihydrofolate + NADPH + H+ (R00939, EC 1.5.1.3). Catalysed by dihydrofolate reductase: LAX80_009205.

## Pentose phosphate pathway (Pentose phosphate cycle) (module M00004, complete in this genome)
1) beta-D-Glucose 6-phosphate <=> D-Glucono-1,5-lactone 6-phosphate. beta-D-Glucose 6-phosphate + NADP+ <=> D-Glucono-1,5-lactone 6-phosphate + NADPH + H+ (R02736, EC 1.1.1.363, 1.1.1.49). Catalysed by glucose-6-phosphate 1-dehydrogenase: zwf (LAX80_009700). Alternatively: beta-D-Glucose 6-phosphate + NAD+ <=> D-Glucono-1,5-lactone 6-phosphate + NADH + H+ (R10907, EC 1.1.1.363). Catalysed by glucose-6-phosphate 1-dehydrogenase: zwf.
2) D-Glucono-1,5-lactone 6-phosphate <=> 6-Phospho-D-gluconate. D-Glucono-1,5-lactone 6-phosphate + H2O <=> 6-Phospho-D-gluconate (R02035, EC 3.1.1.31). Catalysed by 6-phosphogluconolactonase: LAX80_002485.
3) 6-Phospho-D-gluconate <=> D-Ribulose 5-phosphate. 6-Phospho-D-gluconate + NADP+ <=> D-Ribulose 5-phosphate + CO2 + NADPH + H+ (R01528, EC 1.1.1.44). Catalysed by 6-phosphogluconate dehydrogenase: gndA (LAX80_006540). Alternatively: 6-Phospho-D-gluconate + NAD+ <=> D-Ribulose 5-phosphate + CO2 + NADH + H+ (R10221, EC 1.1.1.343). Catalysed by 6-phosphogluconate dehydrogenase: gndA.
4) D-Ribulose 5-phosphate <=> D-Xylulose 5-phosphate (R01529, EC 5.1.3.1). Catalysed by ribulose-phosphate 3-epimerase: rpe (LAX80_008930), rpe (LAX80_013000), LAX80_013010.
5) From the product of step 3: D-Ribulose 5-phosphate <=> D-Ribose 5-phosphate. D-Ribose 5-phosphate <=> D-Ribulose 5-phosphate (R01056, EC 5.3.1.6). Catalysed by ribose 5-phosphate isomerase A: rpiA (LAX80_004510); ribose 5-phosphate isomerase B: rpiB (LAX80_013015), rpiB (LAX80_013075).
6) D-Ribose 5-phosphate + D-Xylulose 5-phosphate <=> Sedoheptulose 7-phosphate + D-Glyceraldehyde 3-phosphate. Sedoheptulose 7-phosphate + D-Glyceraldehyde 3-phosphate <=> D-Ribose 5-phosphate + D-Xylulose 5-phosphate (R01641, EC 2.2.1.1). Catalysed by transketolase: tkt (LAX80_006185), tkt (LAX80_013005).
7) Sedoheptulose 7-phosphate + D-Glyceraldehyde 3-phosphate <=> D-Erythrose 4-phosphate + D-Fructose 6-phosphate (R08575, EC 2.2.1.2). Catalysed by transaldolase: fsa (LAX80_013450).
8) D-Erythrose 4-phosphate + D-Xylulose 5-phosphate <=> D-Fructose 6-phosphate + D-Glyceraldehyde 3-phosphate. D-Fructose 6-phosphate + D-Glyceraldehyde 3-phosphate <=> D-Erythrose 4-phosphate + D-Xylulose 5-phosphate (R01067, EC 2.2.1.1). Catalysed by transketolase: tkt.
9) D-Fructose 6-phosphate <=> alpha-D-Glucose 6-phosphate. alpha-D-Glucose 6-phosphate <=> D-Fructose 6-phosphate (R13199, EC 5.3.1.9). Catalysed by glucose-6-phosphate isomerase: LAX80_011420.
10) alpha-D-Glucose 6-phosphate <=> beta-D-Glucose 6-phosphate (R02739, EC 5.3.1.9). Catalysed by glucose-6-phosphate isomerase: LAX80_011420.

## Valine/isoleucine biosynthesis, pyruvate => valine / 2-oxobutanoate => isoleucine (module M00019, complete in this genome)
1) Pyruvate <=> (S)-2-Acetolactate. (S)-2-Acetolactate + CO2 <=> 2 Pyruvate (R00226, EC 2.2.1.6). Catalysed by acetolactate synthase I/II/III large subunit: ilvB (LAX80_009730), alsS (LAX80_009840); acetolactate synthase I/III small subunit: ilvN (LAX80_009735).
2) (S)-2-Acetolactate <=> 3-Hydroxy-3-methyl-2-oxobutanoic acid (R05071, EC 1.1.1.86). Catalysed by ketol-acid reductoisomerase: ilvC (LAX80_009740).
3) 3-Hydroxy-3-methyl-2-oxobutanoic acid => (R)-2,3-Dihydroxy-3-methylbutanoate. (R)-2,3-Dihydroxy-3-methylbutanoate + NADP+ <=> 3-Hydroxy-3-methyl-2-oxobutanoic acid + NADPH + H+ (R04440, EC 1.1.1.86). Catalysed by ketol-acid reductoisomerase: ilvC.
Alternative to steps 2-3: (S)-2-Acetolactate => (R)-2,3-Dihydroxy-3-methylbutanoate. (R)-2,3-Dihydroxy-3-methylbutanoate + NADP+ <=> (S)-2-Acetolactate + NADPH + H+ (R04439, EC 1.1.1.86). Catalysed by ketol-acid reductoisomerase: ilvC.
4) (R)-2,3-Dihydroxy-3-methylbutanoate <=> 3-Methyl-2-oxobutanoic acid. (R)-2,3-Dihydroxy-3-methylbutanoate <=> 3-Methyl-2-oxobutanoic acid + H2O (R04441, EC 4.2.1.9). Catalysed by dihydroxy-acid dehydratase: ilvD (LAX80_009725).
5) 3-Methyl-2-oxobutanoic acid <=> L-Valine. L-Valine + 2-Oxoglutarate <=> 3-Methyl-2-oxobutanoic acid + L-Glutamate (R01214, EC 2.6.1.42). Catalysed by branched-chain amino acid aminotransferase: LAX80_004525.
6) New starting compound: 2-Oxobutanoate <=> (S)-2-Aceto-2-hydroxybutanoate. Pyruvate + 2-Oxobutanoate <=> (S)-2-Aceto-2-hydroxybutanoate + CO2 (R08648, EC 2.2.1.6). Catalysed by acetolactate synthase I/II/III large subunit: ilvB, alsS; acetolactate synthase I/III small subunit: ilvN.
7) (S)-2-Aceto-2-hydroxybutanoate <=> (R)-3-Hydroxy-3-methyl-2-oxopentanoate (R05069, EC 1.1.1.86). Catalysed by ketol-acid reductoisomerase: ilvC.
8) (R)-3-Hydroxy-3-methyl-2-oxopentanoate => (R)-2,3-Dihydroxy-3-methylpentanoate. (R)-2,3-Dihydroxy-3-methylpentanoate + NADP+ <=> (R)-3-Hydroxy-3-methyl-2-oxopentanoate + NADPH + H+ (R05068, EC 1.1.1.86). Catalysed by ketol-acid reductoisomerase: ilvC.
9) (R)-2,3-Dihydroxy-3-methylpentanoate <=> (S)-3-Methyl-2-oxopentanoic acid. (R)-2,3-Dihydroxy-3-methylpentanoate <=> (S)-3-Methyl-2-oxopentanoic acid + H2O (R05070, EC 4.2.1.9). Catalysed by dihydroxy-acid dehydratase: ilvD.
10) (S)-3-Methyl-2-oxopentanoic acid <=> L-Isoleucine. L-Isoleucine + 2-Oxoglutarate <=> (S)-3-Methyl-2-oxopentanoic acid + L-Glutamate (R02199, EC 2.6.1.42). Catalysed by branched-chain amino acid aminotransferase: LAX80_004525.

## De novo purine biosynthesis, PRPP + glutamine => IMP (module M00048, complete in this genome)
1) 5-Phospho-alpha-D-ribose 1-diphosphate + L-Glutamine <=> 5-Phosphoribosylamine. 5-Phosphoribosylamine + Diphosphate + L-Glutamate <=> L-Glutamine + 5-Phospho-alpha-D-ribose 1-diphosphate + H2O (R01072, EC 2.4.2.14). Catalysed by amidophosphoribosyltransferase: purF (LAX80_008645).
2) 5-Phosphoribosylamine <=> 5'-Phosphoribosylglycinamide. ATP + 5-Phosphoribosylamine + Glycine <=> ADP + Orthophosphate + 5'-Phosphoribosylglycinamide (R04144, EC 6.3.4.13). Catalysed by phosphoribosylamine---glycine ligase: purD (LAX80_008625).
3) 5'-Phosphoribosylglycinamide <=> 5'-Phosphoribosyl-N-formylglycinamide. 10-Formyltetrahydrofolate + 5'-Phosphoribosylglycinamide <=> Tetrahydrofolate + 5'-Phosphoribosyl-N-formylglycinamide (R04325, EC 2.1.2.2). Catalysed by phosphoribosylglycinamide formyltransferase 1: purN (LAX80_008635).
4) 5'-Phosphoribosyl-N-formylglycinamide <=> 2-(Formamido)-N1-(5'-phosphoribosyl)acetamidine. ATP + 5'-Phosphoribosyl-N-formylglycinamide + L-Glutamine + H2O <=> ADP + Orthophosphate + 2-(Formamido)-N1-(5'-phosphoribosyl)acetamidine + L-Glutamate (R04463, EC 6.3.5.3). Catalysed by phosphoribosylformylglycinamidine synthase subunit PurS: purS (LAX80_008660); phosphoribosylformylglycinamidine synthase subunit PurQ / glutaminase: purQ (LAX80_008655); phosphoribosylformylglycinamidine synthase subunit PurL: purL (LAX80_008650).
5) 2-(Formamido)-N1-(5'-phosphoribosyl)acetamidine <=> Aminoimidazole ribotide. ATP + 2-(Formamido)-N1-(5'-phosphoribosyl)acetamidine <=> ADP + Orthophosphate + Aminoimidazole ribotide (R04208, EC 6.3.3.1). Catalysed by phosphoribosylformylglycinamidine cyclo-ligase: purM (LAX80_008640).
6) Aminoimidazole ribotide <=> 5-Carboxyamino-1-(5-phospho-D-ribosyl)imidazole. ATP + Aminoimidazole ribotide + HCO3- <=> ADP + Orthophosphate + 5-Carboxyamino-1-(5-phospho-D-ribosyl)imidazole (R07404, EC 6.3.4.18). Catalysed by 5-(carboxyamino)imidazole ribonucleotide synthase: purK (LAX80_008675).
7) 5-Carboxyamino-1-(5-phospho-D-ribosyl)imidazole <=> 1-(5-Phospho-D-ribosyl)-5-amino-4-imidazolecarboxylate (R07405, EC 5.4.99.18). Catalysed by 5-(carboxyamino)imidazole ribonucleotide mutase: purE (LAX80_008680).
8) 1-(5-Phospho-D-ribosyl)-5-amino-4-imidazolecarboxylate <=> 1-(5'-Phosphoribosyl)-5-amino-4-(N-succinocarboxamide)-imidazole. ATP + 1-(5-Phospho-D-ribosyl)-5-amino-4-imidazolecarboxylate + L-Aspartate <=> ADP + Orthophosphate + 1-(5'-Phosphoribosyl)-5-amino-4-(N-succinocarboxamide)-imidazole (R04591, EC 6.3.2.6). Catalysed by phosphoribosylaminoimidazole-succinocarboxamide synthase: LAX80_008665.
9) 1-(5'-Phosphoribosyl)-5-amino-4-(N-succinocarboxamide)-imidazole <=> 1-(5'-Phosphoribosyl)-5-amino-4-imidazolecarboxamide. 1-(5'-Phosphoribosyl)-5-amino-4-(N-succinocarboxamide)-imidazole <=> Fumarate + 1-(5'-Phosphoribosyl)-5-amino-4-imidazolecarboxamide (R04559, EC 4.3.2.2). Catalysed by adenylosuccinate lyase: purB (LAX80_008670).
10) 1-(5'-Phosphoribosyl)-5-amino-4-imidazolecarboxamide <=> 1-(5'-Phosphoribosyl)-5-formamido-4-imidazolecarboxamide. 10-Formyltetrahydrofolate + 1-(5'-Phosphoribosyl)-5-amino-4-imidazolecarboxamide <=> Tetrahydrofolate + 1-(5'-Phosphoribosyl)-5-formamido-4-imidazolecarboxamide (R04560, EC 2.1.2.3). Catalysed by phosphoribosylaminoimidazolecarboxamide formyltransferase / IMP cyclohydrolase: purH (LAX80_008630).
11) 1-(5'-Phosphoribosyl)-5-formamido-4-imidazolecarboxamide <=> IMP. IMP + H2O <=> 1-(5'-Phosphoribosyl)-5-formamido-4-imidazolecarboxamide (R01127, EC 3.5.4.10). Catalysed by phosphoribosylaminoimidazolecarboxamide formyltransferase / IMP cyclohydrolase: purH.

## Histidine biosynthesis, PRPP => histidine (module M00026, complete in this genome)
1) 5-Phospho-alpha-D-ribose 1-diphosphate <=> 1-(5-Phospho-D-ribosyl)-ATP. 1-(5-Phospho-D-ribosyl)-ATP + Diphosphate <=> ATP + 5-Phospho-alpha-D-ribose 1-diphosphate (R01071, EC 2.4.2.17). Catalysed by ATP phosphoribosyltransferase: hisG (LAX80_002535); ATP phosphoribosyltransferase regulatory subunit: LAX80_002540.
2) 1-(5-Phospho-D-ribosyl)-ATP <=> Phosphoribosyl-AMP. 1-(5-Phospho-D-ribosyl)-ATP + H2O <=> Phosphoribosyl-AMP + Diphosphate (R04035, EC 3.6.1.31). Catalysed by phosphoribosyl-ATP pyrophosphohydrolase: hisE (LAX80_002500).
3) Phosphoribosyl-AMP <=> 5-(5-Phospho-D-ribosylaminoformimino)-1-(5-phosphoribosyl)-imidazole-4-carboxamide. Phosphoribosyl-AMP + H2O <=> 5-(5-Phospho-D-ribosylaminoformimino)-1-(5-phosphoribosyl)-imidazole-4-carboxamide (R04037, EC 3.5.4.19). Catalysed by phosphoribosyl-AMP cyclohydrolase: hisI (LAX80_002505).
4) 5-(5-Phospho-D-ribosylaminoformimino)-1-(5-phosphoribosyl)-imidazole-4-carboxamide <=> N-(5'-Phospho-D-1'-ribulosylformimino)-5-amino-1-(5''-phospho-D-ribosyl)-4-imidazolecarboxamide (R04640, EC 5.3.1.16). Catalysed by phosphoribosylformimino-5-aminoimidazole carboxamide ribotide isomerase: hisA (LAX80_002515).
5) N-(5'-Phospho-D-1'-ribulosylformimino)-5-amino-1-(5''-phospho-D-ribosyl)-4-imidazolecarboxamide <=> D-erythro-1-(Imidazol-4-yl)glycerol 3-phosphate. N-(5'-Phospho-D-1'-ribulosylformimino)-5-amino-1-(5''-phospho-D-ribosyl)-4-imidazolecarboxamide + L-Glutamine <=> D-erythro-1-(Imidazol-4-yl)glycerol 3-phosphate + 1-(5'-Phosphoribosyl)-5-amino-4-imidazolecarboxamide + L-Glutamate (R04558, EC 4.3.2.10). Catalysed by imidazole glycerol-phosphate synthase subunit HisF: hisF (LAX80_002510); imidazole glycerol-phosphate synthase subunit HisH: hisH (LAX80_002520).
6) D-erythro-1-(Imidazol-4-yl)glycerol 3-phosphate <=> 3-(Imidazol-4-yl)-2-oxopropyl phosphate. D-erythro-1-(Imidazol-4-yl)glycerol 3-phosphate <=> 3-(Imidazol-4-yl)-2-oxopropyl phosphate + H2O (R03457, EC 4.2.1.19). Catalysed by imidazoleglycerol-phosphate dehydratase: hisB (LAX80_002525).
7) 3-(Imidazol-4-yl)-2-oxopropyl phosphate <=> L-Histidinol phosphate. L-Histidinol phosphate + 2-Oxoglutarate <=> 3-(Imidazol-4-yl)-2-oxopropyl phosphate + L-Glutamate (R03243, EC 2.6.1.9). Catalysed by histidinol-phosphate aminotransferase: hisC (LAX80_009465).
8) L-Histidinol phosphate <=> L-Histidinol. L-Histidinol phosphate + H2O <=> L-Histidinol + Orthophosphate (R03013, EC 3.1.3.15). Catalysed by histidinol-phosphatase (PHP family): hisJ (LAX80_002545).
9) L-Histidinol <=> L-Histidinal. L-Histidinol + NAD+ <=> L-Histidinal + NADH + H+ (R03012, EC 1.1.1.23). Catalysed by histidinol dehydrogenase: hisD (LAX80_002530).
10) L-Histidinal <=> L-Histidine. L-Histidinal + H2O + NAD+ <=> L-Histidine + NADH + H+ (R01163, EC 1.1.1.23). Catalysed by histidinol dehydrogenase: hisD.

## Glycolysis (Embden-Meyerhof pathway), glucose => pyruvate (module M00001, complete in this genome)
1) alpha-D-Glucose <=> alpha-D-Glucose 6-phosphate. ATP + alpha-D-Glucose <=> ADP + alpha-D-Glucose 6-phosphate (R01786, EC 2.7.1.2). Catalysed by glucokinase: LAX80_006350.
2) alpha-D-Glucose 6-phosphate <=> D-Fructose 6-phosphate. Reaction R13199 (LAX80_011420), as in step 9 of module M00004.
3) D-Fructose 6-phosphate <=> D-Fructose 1,6-bisphosphate. ATP + D-Fructose 6-phosphate <=> ADP + D-Fructose 1,6-bisphosphate (R00756, EC 2.7.1.11). Catalysed by 6-phosphofructokinase 1: pfkA (LAX80_007525).
4) D-Fructose 1,6-bisphosphate <=> Glycerone phosphate + D-Glyceraldehyde 3-phosphate (R01068, EC 4.1.2.13). Catalysed by fructose-bisphosphate aldolase, class II: LAX80_010480, LAX80_010485.
5) Glycerone phosphate <=> D-Glyceraldehyde 3-phosphate. D-Glyceraldehyde 3-phosphate <=> Glycerone phosphate (R01015, EC 5.3.1.1). Catalysed by triosephosphate isomerase (TIM): tpiA (LAX80_011860).
6) D-Glyceraldehyde 3-phosphate <=> 3-Phospho-D-glyceroyl phosphate. D-Glyceraldehyde 3-phosphate + Orthophosphate + NAD+ <=> 3-Phospho-D-glyceroyl phosphate + NADH + H+ (R01061, EC 1.2.1.12). Catalysed by glyceraldehyde 3-phosphate dehydrogenase (phosphorylating): gap (LAX80_011870).
7) 3-Phospho-D-glyceroyl phosphate <=> 3-Phospho-D-glycerate. ATP + 3-Phospho-D-glycerate <=> ADP + 3-Phospho-D-glyceroyl phosphate (R01512, EC 2.7.2.3). Catalysed by phosphoglycerate kinase: LAX80_011865.
8) 3-Phospho-D-glycerate <=> 2-Phospho-D-glycerate. 2-Phospho-D-glycerate <=> 3-Phospho-D-glycerate (R01518, EC 5.4.2.11, 5.4.2.12). Catalysed by 2,3-bisphosphoglycerate-dependent phosphoglycerate mutase: gpmA (LAX80_010825); 2,3-bisphosphoglycerate-independent phosphoglycerate mutase: gpmI (LAX80_011855).
